One subsystem of rsol (cdanielmachado/carveme), a genome-scale metabolic model of an organism or community that the file does not name: 169 reactions and 22 genes (part 2 of 2).
The model file names no subsystems; reactions are grouped by the subsystem or pathway that their identifiers have in BiGG, VMH, KEGG or MetaCyc, so a group may be only a fragment of its pathway.

- H+ + Phosphatidylserine (dioctadec-11-enoyl, n-C18:1) → CO2 + Phosphatidylethanolamine (dioctadec-11-enoyl, n-C18:1) in the cytosol. Phosphatidylserine decarboxylase (n-C18:1) (EC 4.1.1.65), encoded by WP_011002006.1.
- H2O + 1,2-dioctadec-11-enoyl-sn-glycerol 3-phosphate → 1,2-Diacyl-sn-glycerol (dioctadec-11-enoyl, n-C18:1) + Phosphate in the cytosol. Phosphatidate phosphatase (n-C18:1), no gene assigned.
- 1,2-Diacyl-sn-glycerol (dioctadec-11-enoyl, n-C18:1) + ATP → ADP + H+ + 1,2-dioctadec-11-enoyl-sn-glycerol 3-phosphate in the cytosol. Diacylglycerol kinase (n-C18:1), encoded by WP_016727051.1.
- H2O + Octadecanoyl-phosphate (n-C18:1) → 2 H+ + Octadecenoate (n-C18:1) + Phosphate in the cytosol. Acylphosphatase (C18:1), encoded by WP_011003251.1.
- 2-Acyl-sn-glycero-3-phosphoethanolamine (n-C18:1) + ATP + Octadecenoate (n-C18:1) → AMP + Phosphatidylethanolamine (dioctadec-11-enoyl, n-C18:1) + Diphosphate in the cytosol. 2-acyl-glycerophospho-ethanolamine acyltransferase (n-C18:1), encoded by WP_011001508.1.
- 2-Acyl-sn-glycero-3-phosphoglycerol (n-C18:1) + ATP + Octadecenoate (n-C18:1) → AMP + Phosphatidylglycerol (dioctadec-11-enoyl, n-C18:1) + Diphosphate in the cytosol. 2-acyl-glycerophospho-glycerol acyltransferase (n-C18:1), encoded by WP_011001508.1.
- Sn-Glycero-3-phosphocholine + H2O → Choline + Glycerol 3-phosphate + H+ in the cytosol. Glycerophosphodiester phosphodiesterase (Glycerophosphocholine) (EC 3.1.4.46), encoded by WP_011001217.1.
- Dodecanoyl-ACP (n-C12:0ACP) + Glycerol 3-phosphate → 1-dodecanoyl-sn-glycerol 3-phosphate + Acyl carrier protein in the cytosol. Glycerol-3-phosphate acyltransferase (C12:0) (EC 2.3.1.15), encoded by WP_003268817.1.
- Glycerol 3-phosphate + Myristoyl-ACP (n-C14:0ACP) → 1-tetradecanoyl-sn-glycerol 3-phosphate + Acyl carrier protein in the cytosol. Glycerol-3-phosphate acyltransferase (C14:0) (EC 2.3.1.15), encoded by WP_003268817.1.
- Glycerol 3-phosphate + Cis-tetradec-7-enoyl-[acyl-carrier protein] (n-C14:1) → 1-tetradec-7-enoyl-sn-glycerol 3-phosphate + Acyl carrier protein in the cytosol. Glycerol-3-phosphate acyltransferase (C14:1) (EC 2.3.1.15), encoded by WP_003268817.1.
- Glycerol 3-phosphate + Palmitoyl-ACP (n-C16:0ACP) → 1-hexadecanoyl-sn-glycerol 3-phosphate + Acyl carrier protein in the cytosol. Glycerol-3-phosphate acyltransferase (C16:0) (EC 2.3.1.15), encoded by WP_003268817.1.
- Glycerol 3-phosphate + Cis-hexadec-9-enoyl-[acyl-carrier protein] (n-C16:1) → 1-hexadec-9-enoyl-sn-glycerol 3-phosphate + Acyl carrier protein in the cytosol. Glycerol-3-phosphate acyltransferase (C16:1) (EC 2.3.1.15), encoded by WP_003268817.1.
- Glycerol 3-phosphate + Octadecanoyl-ACP (n-C18:0ACP) → 1-octadecanoyl-sn-glycerol 3-phosphate + Acyl carrier protein in the cytosol. Glycerol-3-phosphate acyltransferase (C18:0) (EC 2.3.1.15), encoded by WP_003268817.1.
- Glycerol 3-phosphate + Cis-octadec-11-enoyl-[acyl-carrier protein] (n-C18:1) → 1-octadec-11-enoyl-sn-glycerol 3-phosphate + Acyl carrier protein in the cytosol. Glycerol-3-phosphate acyltransferase (C18:1) (EC 2.3.1.15), encoded by WP_003268817.1.
- Glycerol 3-phosphate + NAD+ ⇌ Dihydroxyacetone phosphate + H+ + NADH in the cytosol. Glycerol-3-phosphate dehydrogenase (NAD) (EC 1.1.1.94), encoded by WP_011000320.1.
- Dihydroxyacetone phosphate + H+ + NADPH → Glycerol 3-phosphate + NADP+ in the cytosol. Glycerol-3-phosphate dehydrogenase (NADP) (EC 1.1.1.94), encoded by WP_011000320.1.
- Glycerophosphoserine + H2O → Glycerol 3-phosphate + H+ + L-Serine in the cytosol. Glycerophosphodiester phosphodiesterase (Glycerophosphoserine) (EC 3.1.4.46), encoded by WP_011001217.1.
- Glycerophosphoglycerol + H2O → Glycerol + Glycerol 3-phosphate + H+ in the cytosol. Glycerophosphodiester phosphodiesterase (Glycerophosphoglycerol) (EC 3.1.4.46), encoded by WP_011001217.1.
- Sn-Glycero-3-phospho-1-inositol + H2O → Glycerol 3-phosphate + H+ + Myo-Inositol in the cytosol. Glycerophosphodiester phosphodiesterase (Glycerophosphoinositol) (EC 3.1.4.44), encoded by WP_011001217.1.
- 2-Acyl-sn-glycero-3-phosphoethanolamine (n-C16:0) + H2O → Sn-Glycero-3-phosphoethanolamine + H+ + Hexadecanoate (n-C16:0) in the cytosol. Lysophospholipase L2 (2-acylglycerophosphoethanolamine, n-C16:0) (EC 3.1.1.5), encoded by WP_011003229.1.
- Sn-Glycero-3-phosphoethanolamine + H2O → Ethanolamine + Glycerol 3-phosphate + H+ in the cytosol. Glycerophosphodiester phosphodiesterase (Glycerophosphoethanolamine) (EC 3.1.4.46), encoded by WP_011000461.1 or WP_011001217.1.
- 2-Acyl-sn-glycero-3-phosphoethanolamine (n-C18:0) + H2O → Sn-Glycero-3-phosphoethanolamine + H+ + Octadecanoate (n-C18:0) in the cytosol. Lysophospholipase L2 (2-acylglycerophosphoethanolamine, n-C18:0) (EC 3.1.1.5), encoded by WP_011003229.1.
- H2O + Phosphatidylglycerophosphate (didodecanoyl, n-C12:0) → Phosphatidylglycerol (didodecanoyl, n-C12:0) + Phosphate in the periplasm. Phosphatidylglycerol phosphate phosphatase (periplasm, n-C14:0) (EC 3.1.3.27), encoded by WP_016723757.1.
- 2 Phosphatidylglycerol (didodecanoyl, n-C12:0) ⇌ Cardiolipin (tetradodecanoyl, n-C12:0) + Glycerol in the periplasm. Cardiolipin synthase (periplasmic, n-C12:0), encoded by WP_011000431.1 or WP_043876870.1.
- Cardiolipin (tetradodecanoyl, n-C12:0) + H2O → H+ + 1,2-didodecanoyl-sn-glycerol 3-phosphate + Phosphatidylglycerol (didodecanoyl, n-C12:0) in the periplasm. Cardiolipin hydrolase (periplasm, n-C12:0), no gene assigned.
- H2O + 1,2-didodecanoyl-sn-glycerol 3-phosphate → 1-dodecanoyl-sn-glycerol 3-phosphate + Dodecanoate (n-C12:0) + H+ in the periplasm. Phospholipase A2 (phosphatidate, n-C12:0) (periplasm) (EC 3.1.1.4), no gene assigned.
- 1-dodecanoyl-sn-glycerol 3-phosphate + H2O → Dodecanoate (n-C12:0) + Glycerol 3-phosphate + H+ in the periplasm. Lysophospholipase L1 (2-acylglycerophosphotidate, n-C12:0) (periplasm) (EC 3.1.1.5), encoded by WP_043876607.1.
- H2O + Phosphatidylglycerol (didodecanoyl, n-C12:0) → 2-Acyl-sn-glycero-3-phosphoglycerol (n-C12:0) + Dodecanoate (n-C12:0) + H+ in the periplasm. Phospholipase A1 (phosphatidylglycerol, n-C12:0) (periplasm), no gene assigned.
- 2 Phosphatidylglycerol (dihexadecanoyl, n-C16:0) ⇌ Cardiolipin (tetrahexadecanoyl, n-C16:0) + Glycerol in the periplasm. Cardiolipin synthase (periplasmic, n-C16:0), encoded by WP_011000431.1 or WP_043876870.1.
- Cardiolipin (tetrahexadecanoyl, n-C16:0) + H2O → H+ + 1,2-dihexadecanoyl-sn-glycerol 3-phosphate + Phosphatidylglycerol (dihexadecanoyl, n-C16:0) in the periplasm. Cardiolipin hydrolase (periplasm, n-C16:0), no gene assigned.
- H2O + 1,2-dihexadecanoyl-sn-glycerol 3-phosphate → 1-hexadecanoyl-sn-glycerol 3-phosphate + H+ + Hexadecanoate (n-C16:0) in the periplasm. Phospholipase A2 (phosphatidate, n-C16:0) (periplasm) (EC 3.1.1.4), no gene assigned.
- 1-hexadecanoyl-sn-glycerol 3-phosphate + H2O → Glycerol 3-phosphate + H+ + Hexadecanoate (n-C16:0) in the periplasm. Lysophospholipase L1 (2-acylglycerophosphotidate, n-C16:0) (periplasm) (EC 3.1.1.5), encoded by WP_043876607.1.
- H2O + Phosphatidylglycerol (dihexadecanoyl, n-C16:0) → 2-Acyl-sn-glycero-3-phosphoglycerol (n-C16:0) + H+ + Hexadecanoate (n-C16:0) in the periplasm. Phospholipase A1 (phosphatidylglycerol, n-C16:0) (periplasm), no gene assigned.
- 2 Phosphatidylglycerol (dihexadec-9-enoyl, n-C16:1) ⇌ Cardiolipin (tetrahexadec-9-enoyl, n-C16:1) + Glycerol in the periplasm. Cardiolipin synthase (periplasmic, n-C16:1), encoded by WP_011000431.1 or WP_043876870.1.
- Cardiolipin (tetrahexadec-9-enoyl, n-C16:1) + H2O → H+ + 1,2-dihexadec-9-enoyl-sn-glycerol 3-phosphate + Phosphatidylglycerol (dihexadec-9-enoyl, n-C16:1) in the periplasm. Cardiolipin hydrolase (periplasm, n-C16:1), no gene assigned.
- H2O + 1,2-dihexadec-9-enoyl-sn-glycerol 3-phosphate → 1-hexadec-9-enoyl-sn-glycerol 3-phosphate + H+ + Hexadecenoate (n-C16:1) in the periplasm. Phospholipase A2 (phosphatidate, n-C16:1) (periplasm), no gene assigned.
- 1-hexadec-9-enoyl-sn-glycerol 3-phosphate + H2O → Glycerol 3-phosphate + H+ + Hexadecenoate (n-C16:1) in the periplasm. Lysophospholipase L1 (2-acylglycerophosphotidate, n-C16:1) (periplasm), encoded by WP_043876607.1.
- H2O + Phosphatidylglycerol (dihexadec-9-enoyl, n-C16:1) → 2-Acyl-sn-glycero-3-phosphoglycerol (n-C16:1) + H+ + Hexadecenoate (n-C16:1) in the periplasm. Phospholipase A1 (phosphatidylglycerol, n-C16:1) (periplasm), no gene assigned.
- 2 Phosphatidylglycerol (dioctadecanoyl, n-C18:0) ⇌ Cardiolipin (tetraoctadecanoyl, n-C18:0) + Glycerol in the periplasm. Cardiolipin synthase (periplasmic, n-C18:0), encoded by WP_011000431.1 or WP_043876870.1.
- Cardiolipin (tetraoctadecanoyl, n-C18:0) + H2O → H+ + 1,2-dioctadecanoyl-sn-glycerol 3-phosphate + Phosphatidylglycerol (dioctadecanoyl, n-C18:0) in the periplasm. Cardiolipin hydrolase (periplasm, n-C18:0), no gene assigned.
- H2O + 1,2-dioctadecanoyl-sn-glycerol 3-phosphate → 1-octadecanoyl-sn-glycerol 3-phosphate + H+ + Octadecanoate (n-C18:0) in the periplasm. Phospholipase A2 (phosphatidate, n-C18:0) (periplasm) (EC 3.1.1.4), no gene assigned.
- 1-octadecanoyl-sn-glycerol 3-phosphate + H2O → Glycerol 3-phosphate + H+ + Octadecanoate (n-C18:0) in the periplasm. Lysophospholipase L1 (2-acylglycerophosphotidate, n-C18:0) (periplasm) (EC 3.1.1.5), encoded by WP_043876607.1.
- H2O + Phosphatidylglycerol (dioctadecanoyl, n-C18:0) → 2-Acyl-sn-glycero-3-phosphoglycerol (n-C18:0) + H+ + Octadecanoate (n-C18:0) in the periplasm. Phospholipase A1 (phosphatidylglycerol, n-C18:0) (periplasm), no gene assigned.
- H2O + Phosphatidylglycerol (dioctadecanoyl, n-C18:0) → 1-Acyl-sn-glycero-3-phosphoglycerol (n-C18:0) + H+ + Octadecanoate (n-C18:0) in the periplasm. Phospholipase A2 (phosphatidylglycerol, n-C18:0) (periplasm), no gene assigned.
- 1-Acyl-sn-glycero-3-phosphoglycerol (n-C18:0) + H2O → Glycerophosphoglycerol + H+ + Octadecanoate (n-C18:0) in the periplasm. Lysophospholipase L1 (2-acylglycerophosphoglycerol, n-C18:0) (periplasm), encoded by WP_043876607.1.
- 2 Phosphatidylglycerol (dioctadec-11-enoyl, n-C18:1) ⇌ Cardiolipin (tetraoctadec-11-enoyl, n-C18:1) + Glycerol in the periplasm. Cardiolipin synthase (periplasmic, n-C18:1), encoded by WP_011000431.1 or WP_043876870.1.
- Cardiolipin (tetraoctadec-11-enoyl, n-C18:1) + H2O → H+ + 1,2-dioctadec-11-enoyl-sn-glycerol 3-phosphate + Phosphatidylglycerol (dioctadec-11-enoyl, n-C18:1) in the periplasm. Cardiolipin hydrolase (periplasm, n-C18:1), no gene assigned.
- H2O + 1,2-dioctadec-11-enoyl-sn-glycerol 3-phosphate → 1-octadec-11-enoyl-sn-glycerol 3-phosphate + H+ + Octadecenoate (n-C18:1) in the periplasm. Phospholipase A2 (phosphatidate, n-C18:1) (periplasm), no gene assigned.
- 1-octadec-11-enoyl-sn-glycerol 3-phosphate + H2O → Glycerol 3-phosphate + H+ + Octadecenoate (n-C18:1) in the periplasm. Lysophospholipase L1 (2-acylglycerophosphotidate, n-C18:1) (periplasm), encoded by WP_043876607.1.
- H2O + Phosphatidylglycerol (dioctadec-11-enoyl, n-C18:1) → 2-Acyl-sn-glycero-3-phosphoglycerol (n-C18:1) + H+ + Octadecenoate (n-C18:1) in the periplasm. Phospholipase A1 (phosphatidylglycerol, n-C18:1) (periplasm), no gene assigned.
- H2O + Phosphatidylglycerophosphate (ditetradecanoyl, n-C14:0) → Phosphatidylglycerol (ditetradecanoyl, n-C14:0) + Phosphate in the periplasm. Phosphatidylglycerol phosphate phosphatase (periplasm, n-C14:0), encoded by WP_016723757.1.
- H2O + Phosphatidylglycerol (ditetradecanoyl, n-C14:0) → 2-Acyl-sn-glycero-3-phosphoglycerol (n-C14:0) + H+ + Tetradecanoate (n-C14:0) in the periplasm. Phospholipase A1 (phosphatidylglycerol, n-C14:0) (periplasm), no gene assigned.
- H2O + Phosphatidylglycerol (ditetradecanoyl, n-C14:0) → 1-Acyl-sn-glycero-3-phosphoglycerol (n-C14:0) + H+ + Tetradecanoate (n-C14:0) in the periplasm. Phospholipase A2 (phosphatidylglycerol, n-C14:0) (periplasm), no gene assigned.
- 1-Acyl-sn-glycero-3-phosphoglycerol (n-C14:0) + H2O → Glycerophosphoglycerol + H+ + Tetradecanoate (n-C14:0) in the periplasm. Lysophospholipase L1 (2-acylglycerophosphoglycerol, n-C14:0) (periplasm), encoded by WP_043876607.1.
- H2O + Phosphatidylglycerophosphate (ditetradec-7-enoyl, n-C14:1) → Phosphatidylglycerol (ditetradec-7-enoyl, n-C14:1) + Phosphate in the periplasm. Phosphatidylglycerol phosphate phosphatase (periplasm, n-C14:1), encoded by WP_016723757.1.
- H2O + Phosphatidylglycerol (ditetradec-7-enoyl, n-C14:1) → 2-Acyl-sn-glycero-3-phosphoglycerol (n-C14:1) + H+ + Tetradecenoate (n-C14:1) in the periplasm. Phospholipase A1 (phosphatidylglycerol, n-C14:1) (periplasm), no gene assigned.
- H2O + Phosphatidylglycerol (ditetradec-7-enoyl, n-C14:1) → 1-Acyl-sn-glycero-3-phosphoglycerol (n-C14:1) + H+ + Tetradecenoate (n-C14:1) in the periplasm. Phospholipase A2 (phosphatidylglycerol, n-C14:1) (periplasm), no gene assigned.
- 1-Acyl-sn-glycero-3-phosphoglycerol (n-C14:1) + H2O → Glycerophosphoglycerol + H+ + Tetradecenoate (n-C14:1) in the periplasm. Lysophospholipase L1 (2-acylglycerophosphoglycerol, n-C14:1) (periplasm), encoded by WP_043876607.1.
- H2O + Phosphatidylglycerophosphate (dihexadecanoyl, n-C16:0) → Phosphatidylglycerol (dihexadecanoyl, n-C16:0) + Phosphate in the periplasm. Phosphatidylglycerol phosphate phosphatase (periplasm, n-C16:0) (EC 3.1.3.27), encoded by WP_016723757.1.
- H2O + Phosphatidylglycerophosphate (dihexadec-9-enoyl, n-C16:1) → Phosphatidylglycerol (dihexadec-9-enoyl, n-C16:1) + Phosphate in the periplasm. Phosphatidylglycerol phosphate phosphatase (periplasm, n-C16:1) (EC 3.1.3.27), encoded by WP_016723757.1.
- H2O + Phosphatidylglycerophosphate (dioctadecanoyl, n-C18:0) → Phosphatidylglycerol (dioctadecanoyl, n-C18:0) + Phosphate in the periplasm. Phosphatidylglycerol phosphate phosphatase (periplasm, n-C18:0) (EC 3.1.3.27), encoded by WP_016723757.1.
- H2O + Phosphatidylglycerophosphate (dioctadec-11-enoyl, n-C18:1) → Phosphatidylglycerol (dioctadec-11-enoyl, n-C18:1) + Phosphate in the periplasm. Phosphatidylglycerol phosphate phosphatase (periplasm, n-C18:1) (EC 3.1.3.27), encoded by WP_016723757.1.
- H2O + Phosphatidylethanolamine (didodecanoyl, n-C12:0) → 2-Acyl-sn-glycero-3-phosphoethanolamine (n-C12:0) + Dodecanoate (n-C12:0) + H+ in the periplasm. Phospholipase A1 (phosphatidylethanolamine, n-C12:0) (periplasm), no gene assigned.
- H2O + Phosphatidylethanolamine (ditetradecanoyl, n-C14:0) → 2-Acyl-sn-glycero-3-phosphoethanolamine (n-C14:0) + H+ + Tetradecanoate (n-C14:0) in the periplasm. Phospholipase A1 (phosphatidylethanolamine, n-C14:0) (periplasm), no gene assigned.
- H2O + Phosphatidylethanolamine (ditetradec-7-enoyl, n-C14:1) → 2-Acyl-sn-glycero-3-phosphoethanolamine (n-C14:1) + H+ + Tetradecenoate (n-C14:1) in the periplasm. Phospholipase A1 (phosphatidylethanolamine, n-C14:1) (periplasm), no gene assigned.
- H2O + Phosphatidylethanolamine (dihexadecanoyl, n-C16:0) → 2-Acyl-sn-glycero-3-phosphoethanolamine (n-C16:0) + H+ + Hexadecanoate (n-C16:0) in the periplasm. Phospholipase A1 (phosphatidylethanolamine, n-C16:0) (periplasm) (EC 3.1.1.32), no gene assigned.
- H2O + Phosphatidylethanolamine (dihexadec-9enoyl, n-C16:1) → 2-Acyl-sn-glycero-3-phosphoethanolamine (n-C16:1) + H+ + Hexadecenoate (n-C16:1) in the periplasm. Phospholipase A1 (phosphatidylethanolamine, n-C16:1) (periplasm), no gene assigned.
- H2O + Phosphatidylethanolamine (dioctadecanoyl, n-C18:0) → 2-Acyl-sn-glycero-3-phosphoethanolamine (n-C18:0) + H+ + Octadecanoate (n-C18:0) in the periplasm. Phospholipase A1 (phosphatidylethanolamine, n-C18:0) (periplasm) (EC 3.1.1.32), no gene assigned.
- H2O + Phosphatidylethanolamine (dioctadec-11-enoyl, n-C18:1) → 2-Acyl-sn-glycero-3-phosphoethanolamine (n-C18:1) + H+ + Octadecenoate (n-C18:1) in the periplasm. Phospholipase A1 (phosphatidylethanolamine, n-C18:1) (periplasm), no gene assigned.
- H2O + 1,2-ditetradecanoyl-sn-glycerol 3-phosphate → 1-tetradecanoyl-sn-glycerol 3-phosphate + H+ + Tetradecanoate (n-C14:0) in the periplasm. Phospholipase A2 (phosphatidate, n-C14:0) (periplasm) (EC 3.1.1.4), no gene assigned.
- 1-tetradecanoyl-sn-glycerol 3-phosphate + H2O → Glycerol 3-phosphate + H+ + Tetradecanoate (n-C14:0) in the periplasm. Lysophospholipase L1 (2-acylglycerophosphotidate, n-C14:0) (periplasm) (EC 3.1.1.5), encoded by WP_043876607.1.
- H2O + 1,2-ditetradec-7-enoyl-sn-glycerol 3-phosphate → 1-tetradec-7-enoyl-sn-glycerol 3-phosphate + H+ + Tetradecenoate (n-C14:1) in the periplasm. Phospholipase A2 (phosphatidate, n-C14:1) (periplasm) (EC 3.1.1.4), no gene assigned.
- 1-tetradec-7-enoyl-sn-glycerol 3-phosphate + H2O → Glycerol 3-phosphate + H+ + Tetradecenoate (n-C14:1) in the periplasm. Lysophospholipase L1 (2-acylglycerophosphotidate, n-C14:1) (periplasm) (EC 3.1.1.5), encoded by WP_043876607.1.
- H2O + Phosphatidylethanolamine (didodecanoyl, n-C12:0) → 1-Acyl-sn-glycero-3-phosphoethanolamine (n-C12:0) + Dodecanoate (n-C12:0) + H+ in the periplasm. Phospholipase A2 (phosphatidylethanolamine, n-C12:0) (periplasm), no gene assigned.
- 1-Acyl-sn-glycero-3-phosphoethanolamine (n-C12:0) + H2O → Dodecanoate (n-C12:0) + Sn-Glycero-3-phosphoethanolamine + H+ in the periplasm. Lysophospholipase L1 (2-acylglycerophosphoethanolamine, n-C12:0) (periplasm), encoded by WP_043876607.1.
- H2O + Phosphatidylethanolamine (ditetradecanoyl, n-C14:0) → 1-Acyl-sn-glycero-3-phosphoethanolamine (n-C14:0) + H+ + Tetradecanoate (n-C14:0) in the periplasm. Phospholipase A2 (phosphatidylethanolamine, n-C14:0) (periplasm), no gene assigned.
- 1-Acyl-sn-glycero-3-phosphoethanolamine (n-C14:0) + H2O → Sn-Glycero-3-phosphoethanolamine + H+ + Tetradecanoate (n-C14:0) in the periplasm. Lysophospholipase L1 (2-acylglycerophosphoethanolamine, n-C14:0) (periplasm), encoded by WP_043876607.1.
- H2O + Phosphatidylethanolamine (ditetradec-7-enoyl, n-C14:1) → 1-Acyl-sn-glycero-3-phosphoethanolamine (n-C14:1) + H+ + Tetradecenoate (n-C14:1) in the periplasm. Phospholipase A2 (phosphatidylethanolamine, n-C14:1) (periplasm), no gene assigned.
- 1-Acyl-sn-glycero-3-phosphoethanolamine (n-C14:1) + H2O → Sn-Glycero-3-phosphoethanolamine + H+ + Tetradecenoate (n-C14:1) in the periplasm. Lysophospholipase L1 (2-acylglycerophosphoethanolamine, n-C14:1) (periplasm), encoded by WP_043876607.1.
- H2O + Phosphatidylethanolamine (dihexadec-9enoyl, n-C16:1) → 1-Acyl-sn-glycero-3-phosphoethanolamine (n-C16:1) + H+ + Hexadecenoate (n-C16:1) in the periplasm. Phospholipase A2 (phosphatidylethanolamine, n-C16:1) (periplasm), no gene assigned.
- 1-Acyl-sn-glycero-3-phosphoethanolamine (n-C16:1) + H2O → Sn-Glycero-3-phosphoethanolamine + H+ + Hexadecenoate (n-C16:1) in the periplasm. Lysophospholipase L1 (2-acylglycerophosphoethanolamine, n-C16:1) (periplasm), encoded by WP_043876607.1.
- H2O + Phosphatidylethanolamine (dioctadec-11-enoyl, n-C18:1) → 1-Acyl-sn-glycero-3-phosphoethanolamine (n-C18:1) + H+ + Octadecenoate (n-C18:1) in the periplasm. Phospholipase A2 (phosphatidylethanolamine, n-C18:1) (periplasm), no gene assigned.
- 1-Acyl-sn-glycero-3-phosphoethanolamine (n-C18:1) + H2O → Sn-Glycero-3-phosphoethanolamine + H+ + Octadecenoate (n-C18:1) in the periplasm. Lysophospholipase L1 (2-acylglycerophosphoethanolamine, n-C18:1) (periplasm), encoded by WP_043876607.1.

Subsystem: Glycerophospholipid metabolism